Cardiolipin Biosynthesis CL(10:0/16:0/a-21:0/i-22:0) (SMP0178282)

Organism: Homo sapiens
Category: Metabolic

Summary
Cardiolipin (CL) is an important component of the inner mitochondrial membrane where it constitutes about 20% of the total lipid composition. It is essential for the optimal function of numerous enzymes that are involved in mitochondrial energy metabolism (Wikipedia). Cardiolipin biosynthesis occurs mainly in the mitochondria, but there also exists an alternative synthesis route for CDP-diacylglycerol that takes place in the endoplasmic reticulum. This second route may supplement this pathway. All membrane-localized enzymes are coloured dark green in the image. First, dihydroxyacetone phosphate (or glycerone phosphate) from glycolysis is used by the cytosolic enzyme glycerol-3-phosphate dehydrogenase [NAD(+)] to synthesize sn-glycerol 3-phosphate. Second, the mitochondrial outer membrane enzyme glycerol-3-phosphate acyltransferase esterifies an acyl-group to the sn-1 position of sn-glycerol 3-phosphate to form 1-acyl-sn-glycerol 3-phosphate (lysophosphatidic acid or LPA). Third, the enzyme 1-acyl-sn-glycerol-3-phosphate acyltransferase converts LPA into phosphatidic acid (PA or 1,2-diacyl-sn-glycerol 3-phosphate) by esterifying an acyl-group to the sn-2 position of the glycerol backbone. PA is then transferred to the inner mitochondrial membrane to continue cardiolipin synthesis. Fourth, magnesium-dependent phosphatidate cytidylyltransferase catalyzes the conversion of PA into CDP-diacylglycerol. Fifth, CDP-diacylglycerol--glycerol-3-phosphate 3-phosphatidyltransferase synthesizes phosphatidylglycerophosphate (PGP). Sixth, phosphatidylglycerophosphatase and protein-tyrosine phosphatase dephosphorylates PGP to form phosphatidylglycerol (PG). Last, cardiolipin synthase catalyzes the synthesis of cardiolipin by transferring a phosphatidyl group from a second CDP-diacylglycerol to PG. It requires a divalent metal cation cofactor.

Proteins
Glycerol-3-phosphate dehydrogenase [NAD(+)], cytoplasmic (GPD1, P21695); 1-Acyl-sn-glycerol-3-phosphate acyltransferase epsilon (AGPAT5, Q9NUQ2); Phosphatidate cytidylyltransferase 2 (CDS2, O95674); CDP-diacylglycerol--glycerol-3-phosphate 3-phosphatidyltransferase, mitochondrial (PGS1, Q32NB8); Phosphatidylglycerophosphatase and protein-tyrosine phosphatase 1 (PTPMT1, Q8WUK0); Cardiolipin synthase (CRLS1, Q9UJA2); Glycerol-3-phosphate acyltransferase

Genes in the diagram
GPAM

Metabolites
CDP-DG(10:0/16:0); CDP-DG(a-21:0/i-22:0); Coenzyme A; Cytidine monophosphate; Cytidine triphosphate; Decanoyl-CoA; Dihydroxyacetone phosphate; Glycerol 3-phosphate; Hydrogen Ion; LysoPA(10:0/0:0); NAD; NADH; PA(10:0/16:0); PG(16:0/16:0); PGP(10:0/16:0); Phosphate; Pyrophosphate; Water

Reactions among these elements
1. Dihydroxyacetone phosphate + NADH => Glycerol 3-phosphate + NAD; catalyst: Glycerol-3-phosphate dehydrogenase [NAD(+)], cytoplasmic (GPD1)
2. Decanoyl-CoA + Glycerol 3-phosphate => Coenzyme A + LysoPA(10:0/0:0); catalyst: Glycerol-3-phosphate acyltransferase (GPAM), glycerol-3-phosphate acyltransferase

References
PMID 16678169, PMID 21173190, PMID 22409430, PMID 18238778, PMID 16460752, PMID 24549054, PMID 7772607, PMID 14702039, PMID 17974005